# Cardiolipin Biosynthesis CL(16:0/16:0/18:1(11Z)/18:0) (SMP0026986, PW027863)

Organism: Homo sapiens
Category: Metabolite Pathway / Metabolic

## Summary
Cardiolipin (CL) is an important component of the inner mitochondrial membrane where it constitutes about 20% of the total lipid composition. It is essential for the optimal function of numerous enzymes that are involved in mitochondrial energy metabolism. (Wikipedia) Cardiolipin biosynthesis occurs mainly in the mitochondria, but there also exists an alternative synthesis route for CDP-diacylglycerol that takes place in the endoplasmic reticulum. This second route may supplement this pathway. All membrane-localized enzymes are coloured dark green in the image. First, dihydroxyacetone phosphate (or glycerone phosphate) from glycolysis is used by the cytosolic enzyme glycerol-3-phosphate dehydrogenase [NAD(+)] to synthesize sn-glycerol 3-phosphate. Second, the mitochondrial outer membrane enzyme glycerol-3-phosphate acyltransferase esterifies an acyl-group to the sn-1 position of sn-glycerol 3-phosphate to form 1-acyl-sn-glycerol 3-phosphate (lysophosphatidic acid or LPA). Third, the enzyme 1-acyl-sn-glycerol-3-phosphate acyltransferase converts LPA into phosphatidic acid (PA or 1,2-diacyl-sn-glycerol 3-phosphate) by esterifying an acyl-group to the sn-2 position of the glycerol backbone. PA is then transferred to the inner mitochondrial membrane to continue cardiolipin synthesis. Fourth, magnesium-dependent phosphatidate cytidylyltransferase catalyzes the conversion of PA into CDP-diacylglycerol. Fifth, CDP-diacylglycerol--glycerol-3-phosphate 3-phosphatidyltransferase synthesizes phosphatidylglycerophosphate (PGP). Sixth, phosphatidylglycerophosphatase and protein-tyrosine phosphatase dephosphorylates PGP to form phosphatidylglycerol (PG). Last, cardiolipin synthase catalyzes the synthesis of cardiolipin by transferring a phosphatidyl group from a second CDP-diacylglycerol to PG. It requires a divalent metal cation cofactor.

## Proteins
Phosphatidate cytidylyltransferase 2 (CDS2, O95674); Cardiolipin synthase (CRLS1, Q9UJA2); CDP-diacylglycerol--glycerol-3-phosphate 3-phosphatidyltransferase, mitochondrial (PGS1, Q32NB8); Glycerol-3-phosphate acyltransferase 1, mitochondrial (GPAM, Q9HCL2); Glycerol-3-phosphate dehydrogenase [NAD(+)], cytoplasmic (GPD1, P21695); Phosphatidylglycerophosphatase and protein-tyrosine phosphatase 1 (PTPMT1, Q8WUK0); 1-acyl-sn-glycerol-3-phosphate acyltransferase epsilon (AGPAT5, Q9NUQ2)

## Metabolites
CDP-DG(16:0/16:0); CDP-DG(18:1(11Z)/18:0); CL(16:0/16:0/18:1(11Z)/18:0); Coenzyme A; Cytidine monophosphate; Cytidine triphosphate; Dihydroxyacetone phosphate; Glycerol 3-phosphate; Hydrogen Ion; LPA(16:0/0:0); NAD; NADH; PA(16:0/16:0); PG(16:0/16:0); PGP(16:0/16:0); Palmityl-CoA; Phosphate; Pyrophosphate; Water

## Steps
1. NADH + Dihydroxyacetone phosphate + Hydrogen Ion => NAD + Glycerol 3-phosphate; catalyst: Glycerol-3-phosphate dehydrogenase [NAD(+)], cytoplasmic (GPD1)
2. Palmityl-CoA + Glycerol 3-phosphate => Coenzyme A + LPA(16:0/0:0); catalyst: Glycerol-3-phosphate acyltransferase 1, mitochondrial (GPAM)
3. Palmityl-CoA + LPA(16:0/0:0) => Coenzyme A + PA(16:0/16:0); catalyst: 1-acyl-sn-glycerol-3-phosphate acyltransferase epsilon (AGPAT5)
4. Cytidine triphosphate + PA(16:0/16:0) => Pyrophosphate + CDP-DG(16:0/16:0); catalyst: Phosphatidate cytidylyltransferase 2 (CDS2); EC 2.7.7.41
5. Glycerol 3-phosphate + CDP-DG(16:0/16:0) => Cytidine monophosphate + PGP(16:0/16:0); catalyst: CDP-diacylglycerol--glycerol-3-phosphate 3-phosphatidyltransferase, mitochondrial (PGS1); EC 2.7.8.5
6. Water + PGP(16:0/16:0) => PG(16:0/16:0) + Phosphate; catalyst: Phosphatidylglycerophosphatase and protein-tyrosine phosphatase 1 (PTPMT1)
7. PG(16:0/16:0) + CDP-DG(18:1(11Z)/18:0) => Cytidine monophosphate + CL(16:0/16:0/18:1(11Z)/18:0); catalyst: Cardiolipin synthase (CRLS1)

## Linked pathways
Glycolysis via Dihydroxyacetone phosphate

## References
PMID 16678169, PMID 21173190, PMID 22409430, PMID 18238778, PMID 16460752, PMID 24549054, PMID 7772607, PMID 14702039, PMID 17974005